Transport in Borrelia hermsii
Subsystem of 140.36 (emmamglass/PATHGENN), a genome-scale metabolic model of Borrelia hermsii. It holds 25 reactions.
The model file names no subsystems; reactions are grouped by the subsystem or pathway that their identifiers have in BiGG, VMH, KEGG or MetaCyc, so a group may be only a fragment of its pathway.

1. Trans-Rxnbwi-115362.Ce.Maizeexp.Asn_Asn (rxn05220_c)
   L-Asparagine [extracellular] → L-Asparagine [cytosol]

2. sodium independent glutamine/arginine exchange (rxn27379_c)
   L-Arginine [extracellular] + L-Glutamine [extracellular] → L-Arginine [cytosol] + L-Glutamine [cytosol]

3. aspartate-glutamate peroxisomal shuttle (rxn09865_c)
   L-Glutamate [extracellular] + L-Aspartate [extracellular] → L-Glutamate [cytosol] + L-Aspartate [cytosol]

4. L-histidine transport via diffusion (extracellular to periplasm) (rxn08721_c)
   L-Histidine [extracellular] → L-Histidine [cytosol]

5. L-leucine transport via diffusion (extracellular to periplasm) (rxn08786_c)
   L-Leucine [extracellular] → L-Leucine [cytosol]

6. L-proline transport via diffusion (extracellular to periplasm) (rxn09193_c)
   L-Proline [extracellular] → L-Proline [cytosol]

7. Trans-Rxnbwi-115362.Ce.Maizeexp.Val_Val (rxn05245_c)
   L-Valine [extracellular] → L-Valine [cytosol]

8. L-tyrosine transport via diffusion (extracellular to periplasm) (rxn09339_c)
   L-Tyrosine [extracellular] → L-Tyrosine [cytosol]

9. L-threonine transport via diffusion (extracellular to periplasm) (rxn09307_c)
   L-Threonine [extracellular] → L-Threonine [cytosol]

10. L-cysteine transport via diffusion (extracellular to periplasm) (rxn08284_c)
   L-Cysteine [extracellular] → L-Cysteine [cytosol]

11. D-glucose transport via PEP:Pyr PTS (periplasm) (rxn08612_c)
   D-Glucose [extracellular] + Phosphoenolpyruvate [cytosol] → Pyruvate [cytosol] + D-glucose-6-phosphate [cytosol]

12. L-serine transport via diffusion (extracellular to periplasm) (rxn09248_c)
   L-Serine [extracellular] → L-Serine [cytosol]

13. glycine transport in via sodium symport (periplasm) (rxn08661_c)
   Glycine [extracellular] + Na+ [extracellular] → Na+ [cytosol] + Glycine [cytosol]

14. tryptophan uptake (rxn05222_c)
   L-Tryptophan [extracellular] → L-Tryptophan [cytosol]

15. glucose transport via diffusion (extracellular to periplasm) (rxn08617_c)
   D-Glucose [extracellular] → D-Glucose [cytosol]

16. L-methionine transport via diffusion (extracellular to periplasm) (rxn08920_c)
   L-Methionine [extracellular] → L-Methionine [cytosol]

17. chloride (Cl-1) transport via diffusion (extracellular to periplasm) (rxn08234_c)
   Cl- [extracellular] → Cl- [cytosol]

18. manganese transport in via permease (no H+) (rxn08947_c)
   Mn2+ [extracellular] → Mn2+ [cytosol]

19. L-isoleucine transport via diffusion (extracellular to periplasm) (rxn08747_c)
   L-Isoleucine [extracellular] → L-Isoleucine [cytosol]

20. Potassium uptake (rxn05206_c), EC 1.A.1.-.-
   K+ [extracellular] → K+ [cytosol]

21. L-lysine transport via diffusion (extracellular to periplasm) (rxn08856_c)
   L-Lysine [extracellular] → L-Lysine [cytosol]

22. calcium (Ca+2) transport via diffusion (extracellular to periplasm) (rxn08186_c)
   Ca2+ [extracellular] → Ca2+ [cytosol]

23. L-phenylalanine transport via diffusion (extracellular to periplasm) (rxn09118_c)
   L-Phenylalanine [extracellular] → L-Phenylalanine [cytosol]

24. magnesium transport in/out via permease (no H+) (rxn05616_c), EC 1.A.35.-.-
   Mg [extracellular] → Mg [cytosol]

25. cobalt (Co+2) transport via diffusion (extracellular to periplasm) (rxn08241_c)
   Co2+ [extracellular] → Co2+ [cytosol]